One subsystem of blankName (saracardoso/Metabolic_Models), a genome-scale metabolic model of Homo sapiens: 73 reactions and 75 genes.

- ADP + CTP <=> ATP + CDP in the mitochondria. MAR04030 (EC 2.7.4.6), encoded by NME1-NME2 or NME3 or NME4 or NME5 or NME7 or NME6 or NME1 or NME2. PMID 132087. Rhea 25240, 25237; KEGG R00570; MetaNetX MNXR101936.
- ADP + dCTP => ATP + dCDP in the cytosol. MAR04670 (EC 2.7.4.6), encoded by NME1-NME2 or NME3 or NME4 or NME5 or NME7 or NME6 or NME1 or NME2. PMID 11768308, 2546816, 2832402. Rhea 27681, 27678; KEGG R02326; MetaNetX MNXR101939. Closed in the default model.
- ADP + dCDP <=> ATP + dCMP in the cytosol. MAR04512 (EC 2.7.4.14), encoded by CMPK1. PMID 10462544, 11912132. Rhea 25097, 25094; KEGG R01665; MetaNetX MNXR97053.
- dCMP + H2O => deoxycytidine + Pi in the cytosol. MAR04510 (EC 3.1.3.5), encoded by ACP3 or NT5C2 or NT5C1A or NT5C3A or NT5C or NT5E or NT5C3B or RBAK or NT5C1B or NT5M or NT5C1B-RDH14. PMID 11690631, 17405878, 6284244, 7999131. KEGG R01664; MetaNetX MNXR102033.
- ATP + deoxycytidine => ADP + dCMP + H+ in the cytosol. MAR04513 (EC 2.7.1.74), encoded by DCK. PMID 12036920, 1657002, 213049, 8399394, 9342341, 9593124. KEGG R01666; MetaNetX MNXR95433. Closed in the default model.
- deoxycytidine + H2O => deoxyuridine + NH3 in the cytosol. MAR04514 (EC 3.5.4.14), encoded by AICDA or CDA. KEGG R02485; MetaNetX MNXR97207. Closed in the default model.
- deoxyuridine + dGTP => dGDP + dUMP + H+ in the cytosol. MAR06623 (EC 2.7.1.21), encoded by TK1. PMID 11812127. MetaNetX MNXR103518. Closed in the default model.
- dUMP + H2O => deoxyuridine + Pi in the cytosol. MAR04642 (EC 3.1.3.-), encoded by NT5C or NT5M. KEGG R02102; MetaNetX MNXR102028.
- 5,10-methylene-THF + dUMP <=> dihydrofolate + dTMP in the cytosol. MAR04644 (EC 2.1.1.45), encoded by TYMS. PMID 15375535, 15992031, 34155, 3567221, 8621617. Rhea 12107, 12104; KEGG R02101; MetaNetX MNXR104889.
- dTMP + H2O => Pi + thymidine in the cytosol. MAR04056 (EC 3.1.3.5, 3.1.3.35), encoded by ACP3 or NT5C2 or NT5C1A or NT5C3A or NT5C or NT5E or NT5C3B or RBAK or NT5C1B or NT5M or NT5C1B-RDH14. PMID 14235544, 15262124, 15990964. Rhea 11081, 11080; KEGG R01569; MetaNetX MNXR102035. Closed in the default model.
- 2-deoxy-D-ribose-1-phosphate + thymine <=> Pi + thymidine in the cytosol. MAR04485 (EC 2.4.2.1, 2.4.2.4), encoded by TYMP or PNP. PMID 15262124, 15990964. KEGG R01570; MetaNetX MNXR104887.
- ADP + dTDP <=> ATP + dTMP in the cytosol. MAR04637 (EC 2.7.4.12, 2.7.4.9), encoded by DTYMK. PMID 8845311. Rhea 13520, 13517; KEGG R02094; MetaNetX MNXR97804.
- ATP + dUDP => ADP + dUTP in the mitochondria. MAR04675 (EC 2.7.4.6), encoded by NME1-NME2 or NME3 or NME4 or NME5 or NME7 or NME6 or NME1 or NME2. PMID 132087. Rhea 28583, 28582; KEGG R02331; MetaNetX MNXR101938. Closed in the default model.
- dUTP + H2O => dUMP + H+ + PPi in the mitochondria. MAR04643 (EC 3.6.1.23, 3.6.1.19), encoded by ITPA or DUT. PMID 8631816. Rhea 10249, 10248; KEGG R02100; MetaNetX MNXR97822. Closed in the default model.
- dUTP + H2O + oxidized thioredoxin <=> thioredoxin + UTP in the mitochondria. MAR06621 (EC 1.17.4.1), encoded by (RRM2B and TXN2 and RRM1 and RRM2) or (RRM2B and TXN and RRM1 and RRM2). PMID 6997299, 8483833. KEGG R02023.
- thioredoxin + UTP <=> dUTP + H2O + oxidized thioredoxin in the mitochondria. Ribonucleoside-Diphosphate Reductase (EC 1.17.4.1), no gene assigned. PMID 6997299, 8483833.
- dADP + dTTP => dATP + dTDP in the mitochondria. MAR06615 (EC 2.7.4.6), encoded by NME1-NME2 or NME3 or NME4 or NME5 or NME7 or NME6 or NME1 or NME2. PMID 3026468. MetaNetX MNXR103447. Closed in the default model.
- dADP + dTDP => dATP + dTMP in the mitochondria. MAR06612 (EC 2.7.4.9), encoded by DTYMK. PMID 8024690. MetaNetX MNXR103446. Closed in the default model.
- dTMP + H2O => Pi + thymidine in the mitochondria. MAR04484 (EC 3.1.3.5, 3.1.3.35), encoded by ACP3 or NT5C2 or NT5C1A or NT5C3A or NT5C or NT5E or NT5C3B or RBAK or NT5C1B or NT5M or NT5C1B-RDH14. PMID 14235544, 15262124, 15990964. Rhea 11081, 11080; KEGG R01569; MetaNetX MNXR102035. Closed in the default model.
- ATP + dTMP => ADP + dTDP in the mitochondria. DTMP Kinase in Mitochondria, encoded by DTYMK. PMID 17403938. Rhea 13518, 13517; MetaNetX MNXR97804. Closed in the default model.
- dADP + dTTP => dATP + dTDP in the nucleus. MAR06616 (EC 2.7.4.6), encoded by NME1-NME2 or NME3 or NME4 or NME5 or NME7 or NME6 or NME1 or NME2. PMID 3026468. MetaNetX MNXR103447. Closed in the default model.
- 2-methyl-3-oxopropanoate + alanine => D-3-amino-isobutanoate + pyruvate in the mitochondria. MAR03793 (EC 2.6.1.40), encoded by AGXT2. PMID 5773299. KEGG R02050; MetaNetX MNXR107287, MNXR97068. Closed in the default model.
- H+ + NADPH + oxidized thioredoxin => NADP+ + thioredoxin in the cytosol. MAR03931 (EC 1.8.1.9), encoded by TXNRD2 or TXNRD3 or TXNRD1. PMID 10462449, 11060283, 15110392. KEGG R02016; MetaNetX MNXR104766.
- ADP + UDP <=> ATP + UMP in the cytosol. MAR04008 (EC 2.7.4.14, 2.7.4.4), encoded by CMPK1. PMID 10462544, 11912132, 132087, 7581800, 8867780. Rhea 24403, 24400; KEGG R00158; MetaNetX MNXR105118.
- H2O + UMP => Pi + uridine in the cytosol. MAR03970 (EC 3.1.3.5), encoded by NT5C2 or NT5C1A or NT5C3A or NT5C or NT5E or NT5C3B or NT5C1B or NT5M or NT5C1B-RDH14. Rhea 29360, 29359; KEGG R00963; MetaNetX MNXR102032.
- ITP + uridine => H+ + IDP + UMP in the cytosol. MAR03969 (EC 2.7.1.48), encoded by UCK1 or UCK2. KEGG R00970; MetaNetX MNXR105164. Closed in the default model.
- Pi + uridine <=> ribose-1-phosphate + uracil in the cytosol. MAR04579 (EC 2.4.2.3), encoded by UPP2 or UPP1. PMID 8339277. KEGG R01876; MetaNetX MNXR103377.
- PRPP + uracil => PPi + UMP in the cytosol. MAR04343 (EC 2.4.2.9), encoded by UPRT. KEGG R00966. Closed in the default model.
- ATP + uridine => ADP + H+ + UMP in the cytosol. MAR05299 (EC 2.7.1.48), encoded by UCK1 or UCK2 or UCKL1. PMID 11306702, 9923963. Rhea 16826, 16825; KEGG R00964; MetaNetX MNXR105162. Closed in the default model.
- dUTP + uridine => dUDP + H+ + UMP in the cytosol. MAR05352 (EC 2.7.1.48), encoded by UCK1 or UCK2 or UCKL1. PMID 11306702, 11494055, 64250, 9923963. KEGG R02332; MetaNetX MNXR97823. Closed in the default model.
- ADP + dUTP <=> ATP + dUDP in the cytosol. MAR04673 (EC 2.7.4.6), encoded by NME1-NME2 or NME3 or NME4 or NME5 or NME7 or NME6 or NME1 or NME2. PMID 132087. Rhea 28585, 28582; KEGG R02331; MetaNetX MNXR101938.
- 2 ATP + glutamine + H2O + HCO3- => 2 ADP + carbamoyl-phosphate + glutamate + 2 H+ + Pi in the cytosol. MAR04034 (EC 6.3.5.5), encoded by CAD. PMID 2472341, 29209, 8089153. KEGG R00575; MetaNetX MNXR96485.
- H+ + orotidine-5-phosphate => CO2 + UMP in the cytosol. MAR04036 (EC 4.1.1.23), encoded by UMPS. PMID 856170, 8631878, 9042911. KEGG R00965; MetaNetX MNXR102190.
- H2O + UDP => H+ + Pi + UMP in the endoplasmic reticulum. MAR04059 (EC 3.6.1.5, 3.6.1.6), encoded by ENTPD2 or ENTPD1 or ENTPD3 or CANT1 or ENTPD5 or ENTPD8 or ENTPD4 or ENTPD6. PMID 10858452. Rhea 64877, 64876; KEGG R00155; MetaNetX MNXR101931.
- H2O + UDP => H+ + Pi + UMP in the extracellular. MAR04060 (EC 3.6.1.5, 3.6.1.6), encoded by ENTPD2 or ENTPD1 or ENTPD3 or CANT1 or ENTPD5 or ENTPD8 or ENTPD4 or ENTPD6. PMID 10858452. Rhea 64877, 64876; KEGG R00155; MetaNetX MNXR101931. Closed in the default model.
- H2O + UDP-glucose => glucose-1-phosphate + 2 H+ + UMP in the cytosol. MAR04127 (EC 3.6.1.8, 3.6.1.9, 3.6.1.45), encoded by ENPP3 or NUDT14 or ENPP1. PMID 11579996, 11946484, 12429023, 12846830, 1315502, 2822037, 2848456, 3001038, 4403504, 7532398, 7860751, 8001561. KEGG R00287; MetaNetX MNXR105070. Closed in the default model.
- CMP + H2O => cytidine + Pi in the cytosol. MAR04177 (EC 3.1.3.5), encoded by ACP3 or NT5C2 or NT5C1A or NT5C3A or NT5C or NT5E or NT5C3B or RBAK or NT5C1B or NT5M or NT5C1B-RDH14. PMID 7479738. Rhea 29368, 29367; KEGG R00511; MetaNetX MNXR102034.
- cytidine + GTP => CMP + GDP + H+ in the cytosol. MAR04182 (EC 2.7.1.-), encoded by FAM20B or FN3KRP or NOL9 or FN3K or FGGY. Rhea 28163, 28162; KEGG R00517. Closed in the default model.
- cytidine + H2O => NH3 + uridine in the cytosol. MAR04580 (EC 3.5.4.5), encoded by AICDA or CDA or APOBEC4. PMID 17066440, 17560270, 17640070, 17672864, 18306229. KEGG R01878; MetaNetX MNXR97039. Closed in the default model.
- cytidine + dUTP => CMP + dUDP + H+ in the cytosol. MAR04676 (EC 2.7.1.48), encoded by UCK1 or UCK2 or UCKL1. PMID 11306702, 9923963. KEGG R02372; MetaNetX MNXR97821. Closed in the default model.
- CMP + H2O => cytidine + Pi in the extracellular. MAR04179 (EC 3.1.3.5), encoded by ACP3 or NT5C2 or NT5C1A or NT5C3A or NT5C or NT5E or NT5C3B or RBAK or NT5C1B or NT5M or NT5C1B-RDH14. PMID 7479738. Rhea 29368, 29367; KEGG R00511; MetaNetX MNXR102034. Closed in the default model.
- CTP + H2O => CDP + H+ + Pi in the extracellular. MAR04192 (EC 3.6.1.5), encoded by ENTPD1 or ENTPD3 or ENTPD8. PMID 15652174, 16752921, 17095758. Rhea 29388, 29387; KEGG R00569; MetaNetX MNXR102045.
- CDP + H2O => CMP + H+ + Pi in the extracellular. MAR04183 (EC 3.6.1.5), encoded by ENTPD1 or ENTPD3 or ENTPD8. PMID 15652174, 16752921, 17095758. Rhea 64881, 64880; KEGG R00514; MetaNetX MNXR96559. Closed in the default model.
- H+ + PEP + UDP => pyruvate + UTP in the cytosol. MAR04210 (EC 2.7.1.40), encoded by PKM or PKLR. PMID 1009117, 7154942. Rhea 56950, 56948; KEGG R00659; MetaNetX MNXR103372.
- dTDP + H+ + PEP <=> dTTP + pyruvate in the cytosol. MAR06627 (EC 2.7.1.40), encoded by PKM or PKLR. PMID 8967971, 10585400.
- dADP + dTTP <=> dATP + dTDP in the cytosol. MAR06614 (EC 2.7.4.6), encoded by NME1-NME2 or NME3 or NME4 or NME5 or NME7 or NME6 or NME1 or NME2. PMID 3026468. MetaNetX MNXR103447.
- ADP + dTTP => ATP + dTDP in the cytosol. MAR04635 (EC 2.7.4.6), encoded by NME1-NME2 or NME3 or NME4 or NME5 or NME7 or NME6 or NME1 or NME2. PMID 132087. Rhea 27685, 27682; KEGG R02093; MetaNetX MNXR101937. Closed in the default model.
- ADP + UTP => ATP + UDP in the cytosol. MAR04006 (EC 2.7.4.6), encoded by NME1-NME2 or NME3 or NME4 or NME5 or NME7 or NME6 or NME1 or NME2. PMID 132087. Rhea 25101, 25098; KEGG R00156; MetaNetX MNXR101935. Closed in the default model.
- ATP + NH3 + UTP => ADP + CTP + H+ + Pi in the cytosol. MAR04032 (EC 6.3.4.2), encoded by CTPS2 or CTPS1. PMID 10064135, 7695960, 8365402, 932036. KEGG R00571; MetaNetX MNXR96944.
- ADP + CTP => ATP + CDP in the cytosol. MAR04028 (EC 2.7.4.6), encoded by NME1-NME2 or NME3 or NME4 or NME5 or NME7 or NME6 or NME1 or NME2. PMID 132087. Rhea 25240, 25237; KEGG R00570; MetaNetX MNXR101936. Closed in the default model.
- ATP + glutamine + H2O + UTP => ADP + CTP + glutamate + 2 H+ + Pi in the cytosol. MAR04194 (EC 6.3.4.2), encoded by CTPS2 or CTPS1. PMID 16820675, 932036. KEGG R00573; MetaNetX MNXR96945. Closed in the default model.
- H2O + UTP => H+ + PPi + UMP in the extracellular. MAR04211 (EC 3.6.1.19), encoded by ITPA. PMID 15652174, 16752921, 17095758. Rhea 29396, 29395; KEGG R00662; MetaNetX MNXR102055.
- 5,6-Dihydrouracil + NADP+ => H+ + NADPH + uracil in the cytosol. MAR04345 (EC 1.3.1.2), encoded by DPYD. PMID 15450176, 8429016. Rhea 18096, 18093; KEGG R00978; MetaNetX MNXR97814. Closed in the default model.
- 5,6-Dihydrouracil + H2O => 3-ureidopropionate + H+ in the cytosol. MAR04346 (EC 3.5.2.2), encoded by DPYSL2 or DPYSL3 or DPYS. PMID 2827580. KEGG R02269; MetaNetX MNXR97432. Closed in the default model.
- H+ + NADH + thymine => dihydrothymine + NAD+ in the cytosol. MAR04470 (EC 1.3.1.2), encoded by DPYD. PMID 1260500, 8615641. KEGG R01414; MetaNetX MNXR105323. Closed in the default model.
- dihydrothymine + H2O => 3-ureidoisobutyrate + H+ in the cytosol. MAR04736 (EC 3.5.2.2), encoded by DPYS. PMID 17065093. KEGG R03055; MetaNetX MNXR107917, MNXR97433. Closed in the default model.
- 3-ureidoisobutyrate + H+ + H2O => CO2 + D-3-amino-isobutanoate + NH3 in the cytosol. MAR04819 (EC 3.5.1.6), encoded by UPB1. PMID 10542323, 3678231. KEGG R04666; MetaNetX MNXR109033, MNXR96346.
- 3-ureidoisobutyrate + 2 H+ + H2O => CO2 + D-3-amino-isobutanoate + NH4+ in the cytosol. Beta-Ureidopropionase (D-3-Amino-Isobutanoate Forming) (EC 3.5.1.6), encoded by UPB1. PMID 11508704, 5773299. MetaNetX MNXR96346. Closed in the default model.
- H+ + NADH + thymine => dihydrothymine + NAD+ in the mitochondria. MAR04471 (EC 1.3.1.2), encoded by DPYD. PMID 1260500, 8615641. KEGG R01414; MetaNetX MNXR105323. Closed in the default model.
- H+ + NADPH + thymine => dihydrothymine + NADP+ in the cytosol. MAR04472 (EC 1.3.1.2), encoded by DPYD. PMID 15450176. KEGG R01415; MetaNetX MNXR106979, MNXR97815. Closed in the default model.
- orotidine-5-phosphate + PPi <=> orotate + PRPP in the cytosol. MAR04577 (EC 2.4.2.10), encoded by UMPS. PMID 6338005. KEGG R01870; MetaNetX MNXR102231.
- (S)-dihydroorotate [cytosol] + ubiquinone [mitochondria] <=> orotate [cytosol] + ubiquinol [mitochondria]. MAR04575 (EC 1.3.5.2, 1.3.1.14), encoded by DHODH. PMID 184741, 199900, 216313, 2540819, 3733756, 6186531, 7196415, 8925840, 9179295. KEGG R01869; MetaNetX MNXR97423, MNXR97424.
- (S)-dihydroorotate + H2O => H+ + N-carbamoyl-L-aspartate in the cytosol. MAR04608 (EC 3.5.2.3), encoded by CAD. PMID 2903106, 4831620. Rhea 24299, 24296; KEGG R01993; MetaNetX MNXR97428. Closed in the default model.
- H+ + N-carbamoyl-L-aspartate + Pi => aspartate + carbamoyl-phosphate in the cytosol. MAR04050 (EC 2.1.3.2), encoded by CAD. PMID 13319326, 29209. KEGG R01397; MetaNetX MNXR96080. Closed in the default model.
- dCTP + H2O => dUTP + NH3 in the cytosol. MAR04672 (EC 3.5.4.13), no gene assigned. KEGG R02325. Closed in the default model.
- dUTP + H2O => dUMP + H+ + PPi in the cytosol. DUTP Diphosphatase, no gene assigned. Rhea 10249, 10248; MetaNetX MNXR97822. Closed in the default model.
- thioredoxin + UTP => dUTP + H2O + oxidized thioredoxin in the nucleus. MAR06622 (EC 1.17.4.1), encoded by (RRM2B and TXN2 and RRM1 and RRM2) or (RRM2B and TXN and RRM1 and RRM2). PMID 6997299, 8483833. KEGG R02023.
- deoxyuridine + dGTP => dGDP + dUMP + H+ in the mitochondria. MAR06624 (EC 2.7.1.21), encoded by TK2. PMID 11812127. MetaNetX MNXR103518. Closed in the default model.
- 2-deoxy-D-ribose-1-phosphate + H2O => deoxyribose + Pi in the cytosol. MAR08072, no gene assigned. MetaNetX MNXR94795. Closed in the default model.
- cytosine + H2O => NH3 + uracil in the cytosol. MAR08637, no gene assigned. KEGG R00974; MetaNetX MNXR96928.
- H2O + dGTP => H+ + PPi + dGMP in the extracellular. 2-Deoxyguanosine 5-Triphosphate Pyrophosphohydrolase (EC 3.6.1.19), encoded by ITPA. PMID 15652174, 16752921, 17095758. Rhea 28365, 28362; MetaNetX MNXR102049. Closed in the default model.
- H2O + dTTP => H+ + Pi + dTDP in the extracellular. DTTP Nucleotidohydrolase (EC 3.6.1.39), encoded by ENTPD1 or ENTPD3 or ENTPD8. PMID 1320895, 6097526, 6297538. Rhea 19016, 19013; MetaNetX MNXR102048. Closed in the default model.
- H2O + dTDP => H+ + Pi + dTMP in the extracellular. DTDP Diphosphohydrolase (EC 3.6.1.5), encoded by ENTPD1 or ENTPD3 or ENTPD8. PMID 15652174, 16752921, 17095758. Rhea 64963, 64960; MetaNetX MNXR97807. Closed in the default model.

Subsystem: Pyrimidine metabolism